Lactobacillus reuteri strain 105d (Tjmoutinho/Lactobacillus): alpha-Linolenic acid metabolism
Organism: Limosilactobacillus reuteri
3 reactions and 1 gene.
The model file names no subsystems; reactions are grouped by the subsystem or pathway that their identifiers have in BiGG, VMH, KEGG or MetaCyc, so a group may be only a fragment of its pathway.

1. rxn07680, EC 1.1.1.211, 1.1.1.35
   NAD + 3-Hydroxy-OPC8-CoA <-> NADH + H+ + 3-Oxo-OPC8-CoA  (cytosol)
   Genes: 1598_._343_._peg_._1055

2. rxn07688, EC 1.1.1.211, 1.1.1.35
   NAD + 3-Hydroxy-OPC4-CoA <-> NADH + H+ + 3-Oxo-OPC4-CoA  (cytosol)
   Genes: 1598_._343_._peg_._1055

3. rxn07684, EC 1.1.1.211, 1.1.1.35
   NAD + 3-Hydroxy-OPC6-CoA <-> NADH + H+ + 3-Oxo-OPC6-CoA  (cytosol)
   Genes: 1598_._343_._peg_._1055